azospira_genomic (mishakula-group/community_sampling): peptidoglycan maturation (meso-diaminopimelate containing)
Organism: an organism or community that the file does not name
3 reactions and 3 genes.
The model file names no subsystems; reactions are grouped by the subsystem or pathway that their identifiers have in BiGG, VMH, KEGG or MetaCyc, so a group may be only a fragment of its pathway.

reaction | equation | compartment | EC | gene rule | PMID
murein D,D-carboxypeptidase (murein5p5p) (periplasm) | H2O0 [oryzae_c] + two linked disacharide pentapeptide murein units (uncrosslinked, middle of chain)0 [oryzae_c] + 0.01 oryzae_rxn08892_oryzae_c0_oryzae_c upper bound [fraction_reaction] ⇌ D-Alanine0 [oryzae_c] + two linked disacharide pentapeptide and tetrapeptide murein units (uncrosslinked, middle of chain)0 [oryzae_c] + 0.01 oryzae_rxn08892_oryzae_c0_oryzae_c lower bound [fraction_reaction] | several | 3.4.16.4 | oryzae_NC_016616_1_1240128_1237999 or oryzae_NC_016616_1_244925_243303 or oryzae_NC_016616_1_904276_906081 | -
murein D,D-carboxypeptidase (murein5p4p) (periplasm) | H2O0 [oryzae_c] + two linked disacharide pentapeptide and tetrapeptide murein units (uncrosslinked, middle of chain)0 [oryzae_c] + 0.01 oryzae_rxn08893_oryzae_c0_oryzae_c upper bound [fraction_reaction] ⇌ D-Alanine0 [oryzae_c] + two linked disacharide tetrapeptide murein units (uncrosslinked, middle of chain)0 [oryzae_c] + 0.01 oryzae_rxn08893_oryzae_c0_oryzae_c lower bound [fraction_reaction] | several | 3.4.16.4 | oryzae_NC_016616_1_1240128_1237999 or oryzae_NC_016616_1_244925_243303 or oryzae_NC_016616_1_904276_906081 | -
murein D,D-carboxypeptidase (murein5p3p) (periplasm) | H2O0 [oryzae_c] + two linked disacharide pentapeptide and tripeptide murein units (uncrosslinked, middle of chain)0 [oryzae_c] + 0.01 oryzae_rxn08894_oryzae_c0_oryzae_c upper bound [fraction_reaction] ⇌ D-Alanine0 [oryzae_c] + two linked disacharide tetrapeptide and tripeptide murein units (uncrosslinked, middle of chain)0 [oryzae_c] + 0.01 oryzae_rxn08894_oryzae_c0_oryzae_c lower bound [fraction_reaction] | several | 3.4.16.4 | oryzae_NC_016616_1_1240128_1237999 or oryzae_NC_016616_1_244925_243303 or oryzae_NC_016616_1_904276_906081 | -

Genes: oryzae_NC_016616_1_1240128_1237999, oryzae_NC_016616_1_244925_243303, oryzae_NC_016616_1_904276_906081